One subsystem of v4.1.2 (Halion1/dFBA-Y.lipo), a genome-scale metabolic model of Yarrowia lipolytica: 6 reactions.

- triglyceride [endoplasmic reticulum membrane] ⇌ triglyceride [lipid particle]. TAG transport, ER membrane-lipid particle, no gene assigned. Collapsed lipid metabolism
- phosphatidylcholine [endoplasmic reticulum membrane] ⇌ phosphatidylcholine [lipid particle]. phosphatidylcholine transport, ER membrane-lipid particle, no gene assigned. Collapsed lipid metabolism
- phosphatidylethanolamine [endoplasmic reticulum membrane] ⇌ phosphatidylethanolamine [lipid particle]. phosphatidylethanolamine transport, ER membrane-lipid particle, no gene assigned. Collapsed lipid metabolism
- 1-acylglycerophosphocholine [endoplasmic reticulum membrane] ⇌ 1-acylglycerophosphocholine [lipid particle]. 1-acylglycerophosphocholine transport, ER membrane-lipid particle, no gene assigned. Collapsed lipid metabolism
- 1-acylglycerophosphoethanolamine [endoplasmic reticulum membrane] ⇌ 1-acylglycerophosphoethanolamine [lipid particle]. 1-acylglycerophosphoethanolamine transport, ER membrane-lipid particle, no gene assigned. Collapsed lipid metabolism
- phosphatidate [lipid particle] ⇌ phosphatidate [endoplasmic reticulum membrane]. phosphatidate transport, lipid particle-ER membrane, no gene assigned. Collapsed lipid metabolism

Subsystem: Transport, ER membrane to lipid particle